Metabolic pathways - Ensifer canadensis (part 4 of 9)
KEGG pathway ecaa01100
Organism: Ensifer canadensis (Prokaryotes > Bacteria > Alphaproteobacteria > Ensifer)
The steps and any description are KEGG's general ones. This genome's genes are matched to them by orthology.

## beta-Oxidation (module M00087, partly present)
23) (S)-Hydroxyhexanoyl-CoA <=> 3-Oxohexanoyl-CoA. (S)-Hydroxyhexanoyl-CoA + NAD+ <=> 3-Oxohexanoyl-CoA + NADH + H+ (R04748, EC 1.1.1.35). Catalysed by 3-hydroxyacyl-CoA dehydrogenase / enoyl-CoA hydratase / 3-hydroxybutyryl-CoA epimerase: J3R84_00815; 3-hydroxyacyl-CoA dehydrogenase: J3R84_22845.
24) 3-Oxohexanoyl-CoA <=> Butanoyl-CoA + Acetyl-CoA. Acetyl-CoA + Butanoyl-CoA <=> CoA + 3-Oxohexanoyl-CoA (R01177, EC 2.3.1.9). Catalysed by acetyl-CoA C-acetyltransferase: J3R84_00825, J3R84_02665, J3R84_15810, J3R84_17280.
25) Butanoyl-CoA <=> Crotonoyl-CoA. Butanoyl-CoA + FAD <=> FADH2 + Crotonoyl-CoA (R01175, EC 1.3.8.7). Catalysed by acyl-CoA dehydrogenase: J3R84_11540, J3R84_22855.
26) Crotonoyl-CoA <=> (S)-3-Hydroxybutanoyl-CoA. (S)-3-Hydroxybutanoyl-CoA <=> Crotonoyl-CoA + H2O (R03026, EC 4.2.1.150, 4.2.1.17). Catalysed by enoyl-CoA hydratase: J3R84_19575; short-chain-enoyl-CoA hydratase: J3R84_11790, J3R84_17480; 3-hydroxyacyl-CoA dehydrogenase / enoyl-CoA hydratase / 3-hydroxybutyryl-CoA epimerase: J3R84_00815.
27) (S)-3-Hydroxybutanoyl-CoA <=> Acetoacetyl-CoA. (S)-3-Hydroxybutanoyl-CoA + NAD+ <=> Acetoacetyl-CoA + NADH + H+ (R01975, EC 1.1.1.35). Catalysed by 3-hydroxyacyl-CoA dehydrogenase / enoyl-CoA hydratase / 3-hydroxybutyryl-CoA epimerase: J3R84_00815; 3-hydroxyacyl-CoA dehydrogenase: J3R84_22845.
28) Acetoacetyl-CoA <=> Acetyl-CoA. 2 Acetyl-CoA <=> CoA + Acetoacetyl-CoA (R00238, EC 2.3.1.9). Catalysed by acetyl-CoA C-acetyltransferase: J3R84_00825, J3R84_02665, J3R84_15810, J3R84_17280.

## Cobalamin biosynthesis, anaerobic, uroporphyrinogen III => sirohydrochlorin => cobyrinate a,c-diamide (module M00924, partly present)
1) Uroporphyrinogen III <=> Precorrin 2. Reaction R03194 (cysG, cobA), as in step 1 of module M00925.
2) Precorrin 2 <=> Sirohydrochlorin. Precorrin 2 + NAD+ <=> Sirohydrochlorin + NADH + H+ (R03947, EC 1.3.1.76). Catalysed by uroporphyrin-III C-methyltransferase / precorrin-2 dehydrogenase / sirohydrochlorin ferrochelatase: cysG.
3) Sirohydrochlorin <=> Cobalt-sirohydrochlorin. Reaction R05807. No gene is listed for this step.
4) Cobalt-sirohydrochlorin <=> Cobalt-factor III. Cobalt-sirohydrochlorin + S-Adenosyl-L-methionine <=> Cobalt-factor III + S-Adenosyl-L-homocysteine (R05808, EC 2.1.1.151). Catalysed by precorrin-2/cobalt-factor-2 C20-methyltransferase: J3R84_15740.
5) Cobalt-factor III <=> Cobalt-precorrin 4. S-Adenosyl-L-methionine + Cobalt-factor III + Reduced acceptor <=> S-Adenosyl-L-homocysteine + Cobalt-precorrin 4 + Acceptor (R11580, EC 2.1.1.272). Catalysed by precorrin-3B C17-methyltransferase / cobalt-factor III methyltransferase: J3R84_15735.
6) Cobalt-precorrin 4 <=> Cobalt-precorrin 5A. Cobalt-precorrin 4 + S-Adenosyl-L-methionine <=> Cobalt-precorrin 5A + S-Adenosyl-L-homocysteine (R05810, EC 2.1.1.271). Catalysed by precorrin-4/cobalt-precorrin-4 C11-methyltransferase: cobM.
7) Cobalt-precorrin 5A <=> Cobalt-precorrin 5B. Cobalt-precorrin 5A + H2O <=> Cobalt-precorrin 5B + Acetaldehyde (R07772, EC 3.7.1.12). Catalysed by cobalt-precorrin 5A hydrolase: J3R84_08840.
8) Cobalt-precorrin 5B <=> Cobalt-precorrin 6. Reaction R07773. No gene is listed for this step.
9) Cobalt-precorrin 6 <=> Cobalt-dihydro-precorrin 6. Cobalt-precorrin 6 + NADH + H+ <=> Cobalt-dihydro-precorrin 6 + NAD+ (R05812, EC 1.3.1.106). Catalysed by precorrin-6A/cobalt-precorrin-6A reductase: J3R84_15730.
10) Cobalt-dihydro-precorrin 6 <=> Cobalt-precorrin 7. Cobalt-dihydro-precorrin 6 + S-Adenosyl-L-methionine <=> Cobalt-precorrin 7 + S-Adenosyl-L-homocysteine + CO2 (R07774, EC 2.1.1.196). Catalysed by precorrin-6B C5,15-methyltransferase / cobalt-precorrin-6B C5,C15-methyltransferase: J3R84_15725.
11) Cobalt-precorrin 7 <=> Cobalt-precorrin 8. Cobalt-precorrin 7 + S-Adenosyl-L-methionine <=> Cobalt-precorrin 8 + S-Adenosyl-L-homocysteine (R07775, EC 2.1.1.289). Catalysed by precorrin-6B C5,15-methyltransferase / cobalt-precorrin-6B C5,C15-methyltransferase: J3R84_15725.
12) Cobalt-precorrin 8 <=> Cobyrinate (R05814, EC 5.4.99.60). Catalysed by precorrin-8X/cobalt-precorrin-8 methylmutase: J3R84_15745.
13) Cobyrinate <=> Cob(II)yrinate a,c diamide. Cobyrinate + 2 L-Glutamine + 2 ATP + 2 H2O <=> Cob(II)yrinate a,c diamide + 2 L-Glutamate + 2 ADP + 2 Orthophosphate (R05815, EC 6.3.5.11). Catalysed by cobyrinic acid a,c-diamide synthase: J3R84_08830.

## Heme biosynthesis, plants and bacteria, glutamate => heme (module M00121, partly present)
1) L-Glutamate <=> L-Glutamyl-tRNA(Glu). tRNA(Glu) + L-Glutamate + ATP <=> L-Glutamyl-tRNA(Glu) + Diphosphate + AMP (R05578, EC 6.1.1.17). Catalysed by glutamyl-tRNA synthetase: gltX (J3R84_15650).
2) L-Glutamyl-tRNA(Glu) <=> (S)-4-Amino-5-oxopentanoate. Reaction R04109. No gene is listed for this step.
3) (S)-4-Amino-5-oxopentanoate <=> 5-Aminolevulinate. 5-Aminolevulinate <=> (S)-4-Amino-5-oxopentanoate (R02272, EC 5.4.3.8). Catalysed by glutamate-1-semialdehyde 2,1-aminomutase: J3R84_24240.
4) 5-Aminolevulinate <=> Porphobilinogen. 2 5-Aminolevulinate <=> Porphobilinogen + 2 H2O (R00036, EC 4.2.1.24). Catalysed by porphobilinogen synthase: hemB (J3R84_04615).
5) Porphobilinogen <=> Hydroxymethylbilane. 4 Porphobilinogen + H2O <=> Hydroxymethylbilane + 4 Ammonia (R00084, EC 2.5.1.61). Catalysed by hydroxymethylbilane synthase: hemC (J3R84_16635), hemC (J3R84_37940).
6) Hydroxymethylbilane <=> Uroporphyrinogen III. Hydroxymethylbilane <=> Uroporphyrinogen III + H2O (R03165, EC 4.2.1.75). Catalysed by uroporphyrinogen-III synthase: J3R84_16640.
7) Uroporphyrinogen III <=> Coproporphyrinogen III. Uroporphyrinogen III <=> Coproporphyrinogen III + 4 CO2 (R03197, EC 4.1.1.37). Catalysed by uroporphyrinogen decarboxylase: hemE (J3R84_17690).
8) Coproporphyrinogen III <=> Protoporphyrinogen IX. Coproporphyrinogen III + Oxygen <=> Protoporphyrinogen IX + 2 CO2 + 2 H2O (R03220, EC 1.3.3.3). Catalysed by coproporphyrinogen III oxidase: hemF (J3R84_08025). Alternatively: Coproporphyrinogen III + 2 S-Adenosyl-L-methionine <=> Protoporphyrinogen IX + 2 CO2 + 2 L-Methionine + 2 5'-Deoxyadenosine (R06895, EC 1.3.98.3). Catalysed by oxygen-independent coproporphyrinogen III oxidase: hemN (J3R84_08805), hemN (J3R84_34625).
9) Protoporphyrinogen IX <=> Protoporphyrin. Protoporphyrinogen IX + 3 Acceptor <=> Protoporphyrin + 3 Reduced acceptor (R12605, EC 1.3.99.-). Catalysed by protoporphyrinogen IX oxidase: hemJ (J3R84_17685).
10) Protoporphyrin <=> Heme. Protoporphyrin + Fe2+ <=> Heme + 2 H+ (R00310, EC 4.98.1.1). Catalysed by protoporphyrin/coproporphyrin ferrochelatase: hemH (J3R84_15085).

## Reductive pentose phosphate cycle (Calvin cycle) (module M00165, partly present)
1) CO2 + D-Ribulose 1,5-bisphosphate <=> 3-Phospho-D-glycerate. Reaction R00024. No gene is listed for this step.
2) 3-Phospho-D-glycerate <=> 3-Phospho-D-glyceroyl phosphate. Reaction R01512 (J3R84_14840), as in step 3 of module M00002.
3) 3-Phospho-D-glyceroyl phosphate <=> D-Glyceraldehyde 3-phosphate. Reaction R01061 (gap), as in step 2 of module M00002.
4) D-Glyceraldehyde 3-phosphate <=> Glycerone phosphate. Reaction R01015 (tpiA), as in step 1 of module M00002.
5) D-Glyceraldehyde 3-phosphate + Glycerone phosphate <=> D-Fructose 1,6-bisphosphate. D-Fructose 1,6-bisphosphate <=> Glycerone phosphate + D-Glyceraldehyde 3-phosphate (R01068, EC 4.1.2.13). Catalysed by fructose-bisphosphate aldolase, class I: J3R84_14845; fructose-bisphosphate aldolase, class II: fba (J3R84_25265).
6) D-Fructose 1,6-bisphosphate <=> D-Fructose 6-phosphate. Reaction R00762. No gene is listed for this step.
7) D-Fructose 6-phosphate + D-Glyceraldehyde 3-phosphate <=> D-Erythrose 4-phosphate + D-Xylulose 5-phosphate. Reaction R01067 (tkt, J3R84_20815, J3R84_20820), as in step 8 of module M00004.
8) D-Erythrose 4-phosphate + Glycerone phosphate <=> Sedoheptulose 1,7-bisphosphate. Sedoheptulose 1,7-bisphosphate <=> Glycerone phosphate + D-Erythrose 4-phosphate (R01829, EC 4.1.2.13). Catalysed by fructose-bisphosphate aldolase, class I: J3R84_14845; fructose-bisphosphate aldolase, class II: fba.
9) From the product of step 7: D-Erythrose 4-phosphate + D-Fructose 6-phosphate <=> Sedoheptulose 7-phosphate + D-Glyceraldehyde 3-phosphate. Reaction R08575 (fsa), as in step 7 of module M00004.
10) From the product of step 8: Sedoheptulose 1,7-bisphosphate <=> Sedoheptulose 7-phosphate. Reaction R01845. No gene is listed for this step.
11) Sedoheptulose 7-phosphate + D-Glyceraldehyde 3-phosphate <=> D-Ribose 5-phosphate + D-Xylulose 5-phosphate. Reaction R01641 (tkt, J3R84_20815, J3R84_20820), as in step 6 of module M00004.
12) D-Ribose 5-phosphate <=> D-Ribulose 5-phosphate. Reaction R01056 (rpiA), as in step 5 of module M00004.
13) From the product of step 11: D-Xylulose 5-phosphate <=> D-Ribulose 5-phosphate. Reaction R01529 (rpe), as in step 4 of module M00004.
14) D-Ribulose 5-phosphate <=> D-Ribulose 1,5-bisphosphate. Reaction R01523. No gene is listed for this step.

## Cobalamin biosynthesis, cobyrinate a,c-diamide => cobalamin (module M00122, partly present)
1) Cob(II)yrinate a,c diamide <=> Adenosyl cobyrinate a,c diamide. 2 ATP + 2 Cob(II)yrinate a,c diamide + [Reduced NADPH---hemoprotein reductase] <=> 2 Triphosphate + 2 Adenosyl cobyrinate a,c diamide + [Oxidized NADPH---hemoprotein reductase] (R12184, EC 2.5.1.17). Catalysed by cob(I)alamin adenosyltransferase: J3R84_14135; cob(I)alamin adenosyltransferase: cobO (J3R84_08865).
2) Adenosyl cobyrinate a,c diamide <=> Adenosyl cobyrinate hexaamide. Adenosyl cobyrinate a,c diamide + 4 L-Glutamine + 4 ATP + 4 H2O <=> Adenosyl cobyrinate hexaamide + 4 L-Glutamate + 4 Orthophosphate + 4 ADP (R05225, EC 6.3.5.10). Catalysed by adenosylcobyric acid synthase: J3R84_08895.
3) Adenosyl cobyrinate hexaamide <=> Adenosyl cobinamide. ATP + Adenosyl cobyrinate hexaamide + (R)-1-Aminopropan-2-ol <=> ADP + Orthophosphate + Adenosyl cobinamide (R07302, EC 6.3.1.10). Catalysed by cobalamin biosynthesis protein CobC: cobD (J3R84_08825); adenosylcobinamide-phosphate synthase: cbiB (J3R84_08820).
4) Adenosyl cobinamide <=> Adenosyl cobinamide phosphate. Adenosyl cobinamide + ATP <=> Adenosyl cobinamide phosphate + ADP (R05221, EC 2.7.1.156). Catalysed by adenosylcobinamide kinase / adenosylcobinamide-phosphate guanylyltransferase: cobU (J3R84_08880). Alternatively: Adenosyl cobinamide + GTP <=> Adenosyl cobinamide phosphate + GDP (R06558, EC 2.7.1.156). Catalysed by adenosylcobinamide kinase / adenosylcobinamide-phosphate guanylyltransferase: cobU.
Alternative to steps 3-4: Adenosyl cobyrinate hexaamide <=> Adenosyl cobinamide phosphate. Adenosyl cobyrinate hexaamide + D-1-Aminopropan-2-ol O-phosphate + ATP <=> Adenosyl cobinamide phosphate + ADP + Orthophosphate (R06529, EC 6.3.1.10). Catalysed by cobalamin biosynthesis protein CobC: cobD; adenosylcobinamide-phosphate synthase: cbiB.
5) Adenosyl cobinamide phosphate <=> Adenosine-GDP-cobinamide. Adenosyl cobinamide phosphate + GTP <=> Adenosine-GDP-cobinamide + Diphosphate (R05222, EC 2.7.7.62). Catalysed by adenosylcobinamide kinase / adenosylcobinamide-phosphate guanylyltransferase: cobU.
6) New starting compound: Dimethylbenzimidazole <=> N1-(5-Phospho-alpha-D-ribosyl)-5,6-dimethylbenzimidazole. Nicotinate D-ribonucleotide + Dimethylbenzimidazole <=> Nicotinate + N1-(5-Phospho-alpha-D-ribosyl)-5,6-dimethylbenzimidazole + H+ (R04148, EC 2.4.2.21). Catalysed by nicotinate-nucleotide--dimethylbenzimidazole phosphoribosyltransferase: cobT (J3R84_08370).
7) N1-(5-Phospho-alpha-D-ribosyl)-5,6-dimethylbenzimidazole <=> alpha-Ribazole. Reaction R04594. No gene is listed for this step.
8) Adenosine-GDP-cobinamide + alpha-Ribazole <=> Cobamide coenzyme. Cobamide coenzyme + GMP <=> Adenosine-GDP-cobinamide + alpha-Ribazole (R05223, EC 2.7.8.26). Catalysed by adenosylcobinamide-GDP ribazoletransferase: J3R84_08375.

## Riboflavin biosynthesis, plants and bacteria, GTP => riboflavin/FMN/FAD (module M00125, partly present)
1) GTP <=> 2,5-Diamino-6-(5-phospho-D-ribosylamino)pyrimidin-4(3H)-one. GTP + 4 H2O <=> Formate + 2,5-Diamino-6-(5-phospho-D-ribosylamino)pyrimidin-4(3H)-one + 2 Orthophosphate (R00425, EC 3.5.4.25). Catalysed by 3,4-dihydroxy 2-butanone 4-phosphate synthase / GTP cyclohydrolase II: ribB (J3R84_02750).
2) 2,5-Diamino-6-(5-phospho-D-ribosylamino)pyrimidin-4(3H)-one <=> 5-Amino-6-(5'-phosphoribosylamino)uracil. 2,5-Diamino-6-(5-phospho-D-ribosylamino)pyrimidin-4(3H)-one + H2O <=> 5-Amino-6-(5'-phosphoribosylamino)uracil + Ammonia (R03459, EC 3.5.4.26). Catalysed by diaminohydroxyphosphoribosylaminopyrimidine deaminase / 5-amino-6-(5-phosphoribosylamino)uracil reductase: ribD (J3R84_04650).
3) 5-Amino-6-(5'-phosphoribosylamino)uracil <=> 5-Amino-6-(5'-phospho-D-ribitylamino)uracil. 5-Amino-6-(5'-phospho-D-ribitylamino)uracil + NADP+ <=> 5-Amino-6-(5'-phosphoribosylamino)uracil + NADPH + H+ (R03458, EC 1.1.1.193). Catalysed by diaminohydroxyphosphoribosylaminopyrimidine deaminase / 5-amino-6-(5-phosphoribosylamino)uracil reductase: ribD.
4) 5-Amino-6-(5'-phospho-D-ribitylamino)uracil <=> 5-Amino-6-(1-D-ribitylamino)uracil. Reaction R07280. No gene is listed for this step.
5) New starting compound: D-Ribulose 5-phosphate <=> L-3,4-Dihydroxybutan-2-one 4-phosphate. D-Ribulose 5-phosphate <=> L-3,4-Dihydroxybutan-2-one 4-phosphate + Formate (R07281, EC 4.1.99.12). Catalysed by 3,4-dihydroxy 2-butanone 4-phosphate synthase / GTP cyclohydrolase II: ribB.
6) 5-Amino-6-(1-D-ribitylamino)uracil + L-3,4-Dihydroxybutan-2-one 4-phosphate <=> 6,7-Dimethyl-8-(D-ribityl)lumazine. 5-Amino-6-(1-D-ribitylamino)uracil + L-3,4-Dihydroxybutan-2-one 4-phosphate <=> 6,7-Dimethyl-8-(D-ribityl)lumazine + 2 H2O + Orthophosphate (R04457, EC 2.5.1.78). Catalysed by 6,7-dimethyl-8-ribityllumazine synthase: ribH (J3R84_04680), J3R84_11360.
7) 6,7-Dimethyl-8-(D-ribityl)lumazine <=> Riboflavin. 2 6,7-Dimethyl-8-(D-ribityl)lumazine <=> Riboflavin + 5-Amino-6-(1-D-ribitylamino)uracil (R00066, EC 2.5.1.9). Catalysed by riboflavin synthase: J3R84_04655.
8) Riboflavin <=> FMN. ATP + Riboflavin <=> ADP + FMN (R00549, EC 2.7.1.26). Catalysed by riboflavin kinase / FMN adenylyltransferase: J3R84_02200.
9) FMN <=> FAD. ATP + FMN <=> Diphosphate + FAD (R00161, EC 2.7.7.2). Catalysed by riboflavin kinase / FMN adenylyltransferase: J3R84_02200.

## KDO2-lipid A biosynthesis, Raetz pathway, LpxL-LpxM type (module M00060, partly present)
1) UDP-N-acetyl-alpha-D-glucosamine <=> UDP-3-O-(3-hydroxytetradecanoyl)-N-acetylglucosamine. (3R)-3-Hydroxytetradecanoyl-[acyl-carrier protein] + UDP-N-acetyl-alpha-D-glucosamine <=> Acyl-carrier protein + UDP-3-O-(3-hydroxytetradecanoyl)-N-acetylglucosamine (R04567, EC 2.3.1.129). Catalysed by UDP-N-acetylglucosamine acyltransferase: lpxA (J3R84_06300).
2) UDP-3-O-(3-hydroxytetradecanoyl)-N-acetylglucosamine <=> UDP-3-O-(3-hydroxytetradecanoyl)-D-glucosamine. UDP-3-O-(3-hydroxytetradecanoyl)-N-acetylglucosamine + H2O <=> UDP-3-O-(3-hydroxytetradecanoyl)-D-glucosamine + Acetate (R04587, EC 3.5.1.108). Catalysed by UDP-3-O-[3-hydroxymyristoyl] N-acetylglucosamine deacetylase: lpxC (J3R84_11060).
3) UDP-3-O-(3-hydroxytetradecanoyl)-D-glucosamine <=> UDP-2,3-bis(3-hydroxytetradecanoyl)glucosamine. UDP-3-O-(3-hydroxytetradecanoyl)-D-glucosamine + (3R)-3-Hydroxytetradecanoyl-[acyl-carrier protein] <=> UDP-2,3-bis(3-hydroxytetradecanoyl)glucosamine + Acyl-carrier protein (R04550, EC 2.3.1.191). Catalysed by UDP-3-O-[3-hydroxymyristoyl] glucosamine N-acyltransferase: lpxD (J3R84_06290).
4) UDP-2,3-bis(3-hydroxytetradecanoyl)glucosamine <=> Lipid X. UDP-2,3-bis(3-hydroxytetradecanoyl)glucosamine + H2O <=> UMP + Lipid X (R04549, EC 3.6.1.54). Catalysed by UDP-2,3-diacylglucosamine hydrolase: J3R84_06305.
5) UDP-2,3-bis(3-hydroxytetradecanoyl)glucosamine + Lipid X <=> Lipid A disaccharide. UDP-2,3-bis(3-hydroxytetradecanoyl)glucosamine + Lipid X <=> UDP + Lipid A disaccharide (R04606, EC 2.4.1.182). Catalysed by lipid-A-disaccharide synthase: lpxB (J3R84_06310).
6) Lipid A disaccharide <=> 2,3,2'3'-Tetrakis(3-hydroxytetradecanoyl)-D-glucosaminyl-1,6-beta-D-glucosamine 1,4'-bisphosphate. ATP + Lipid A disaccharide <=> ADP + 2,3,2'3'-Tetrakis(3-hydroxytetradecanoyl)-D-glucosaminyl-1,6-beta-D-glucosamine 1,4'-bisphosphate (R04657, EC 2.7.1.130). Catalysed by tetraacyldisaccharide 4'-kinase: lpxK (J3R84_02280).
7) 2,3,2'3'-Tetrakis(3-hydroxytetradecanoyl)-D-glucosaminyl-1,6-beta-D-glucosamine 1,4'-bisphosphate <=> 3-Deoxy-D-manno-octulosonyl-lipid IV(A). 2,3,2'3'-Tetrakis(3-hydroxytetradecanoyl)-D-glucosaminyl-1,6-beta-D-glucosamine 1,4'-bisphosphate + CMP-3-deoxy-D-manno-octulosonate <=> 3-Deoxy-D-manno-octulosonyl-lipid IV(A) + CMP (R04658, EC 2.4.99.12). Catalysed by 3-deoxy-D-manno-octulosonic-acid transferase: waaA (J3R84_02260).
8) 3-Deoxy-D-manno-octulosonyl-lipid IV(A) <=> KDO2-lipid IVA. 3-Deoxy-D-manno-octulosonyl-lipid IV(A) + CMP-3-deoxy-D-manno-octulosonate <=> KDO2-lipid IVA + CMP (R05074, EC 2.4.99.13). Catalysed by 3-deoxy-D-manno-octulosonic-acid transferase: waaA.
9) KDO2-lipid IVA <=> Lauroyl-KDO2-lipid IV(A). Reaction R05146. No gene is listed for this step.
10) Lauroyl-KDO2-lipid IV(A) <=> KDO2-lipid A. Reaction R05075. No gene is listed for this step.

## C5 isoprenoid biosynthesis, non-mevalonate pathway (module M00096, partly present)
1) D-Glyceraldehyde 3-phosphate + Pyruvate <=> 1-Deoxy-D-xylulose 5-phosphate. Pyruvate + D-Glyceraldehyde 3-phosphate <=> 1-Deoxy-D-xylulose 5-phosphate + CO2 (R05636, EC 2.2.1.7). Catalysed by 1-deoxy-D-xylulose-5-phosphate synthase: dxs (J3R84_02635).
2) 1-Deoxy-D-xylulose 5-phosphate <=> 2-C-Methyl-D-erythritol 4-phosphate. 2-C-Methyl-D-erythritol 4-phosphate + NADP+ <=> 1-Deoxy-D-xylulose 5-phosphate + NADPH + H+ (R05688, EC 1.1.1.267). Catalysed by 1-deoxy-D-xylulose-5-phosphate reductoisomerase: dxr (J3R84_16200).
3) 2-C-Methyl-D-erythritol 4-phosphate <=> 4-(Cytidine 5'-diphospho)-2-C-methyl-D-erythritol. 2-C-Methyl-D-erythritol 4-phosphate + CTP <=> 4-(Cytidine 5'-diphospho)-2-C-methyl-D-erythritol + Diphosphate (R05633, EC 2.7.7.60). Catalysed by 2-C-methyl-D-erythritol 4-phosphate cytidylyltransferase / 2-C-methyl-D-erythritol 2,4-cyclodiphosphate synthase: J3R84_06030.
4) 4-(Cytidine 5'-diphospho)-2-C-methyl-D-erythritol <=> 2-Phospho-4-(cytidine 5'-diphospho)-2-C-methyl-D-erythritol. 4-(Cytidine 5'-diphospho)-2-C-methyl-D-erythritol + ATP <=> 2-Phospho-4-(cytidine 5'-diphospho)-2-C-methyl-D-erythritol + ADP (R05634, EC 2.7.1.148). Catalysed by 4-diphosphocytidyl-2-C-methyl-D-erythritol kinase: J3R84_02435.
5) 2-Phospho-4-(cytidine 5'-diphospho)-2-C-methyl-D-erythritol <=> 2-C-Methyl-D-erythritol 2,4-cyclodiphosphate. 2-Phospho-4-(cytidine 5'-diphospho)-2-C-methyl-D-erythritol <=> 2-C-Methyl-D-erythritol 2,4-cyclodiphosphate + CMP (R05637, EC 4.6.1.12). Catalysed by 2-C-methyl-D-erythritol 4-phosphate cytidylyltransferase / 2-C-methyl-D-erythritol 2,4-cyclodiphosphate synthase: J3R84_06030.
6) 2-C-Methyl-D-erythritol 2,4-cyclodiphosphate <=> 1-Hydroxy-2-methyl-2-butenyl 4-diphosphate. 2-C-Methyl-D-erythritol 2,4-cyclodiphosphate + 2 Reduced ferredoxin <=> 1-Hydroxy-2-methyl-2-butenyl 4-diphosphate + H2O + 2 Oxidized ferredoxin (R08689, EC 1.17.7.1). Catalysed by (E)-4-hydroxy-3-methylbut-2-enyl-diphosphate synthase: ispG (J3R84_17325). Alternatively: 1-Hydroxy-2-methyl-2-butenyl 4-diphosphate + H2O + Oxidized flavodoxin <=> 2-C-Methyl-D-erythritol 2,4-cyclodiphosphate + Reduced flavodoxin (R10859, EC 1.17.7.3). Catalysed by (E)-4-hydroxy-3-methylbut-2-enyl-diphosphate synthase: ispG.
7) 1-Hydroxy-2-methyl-2-butenyl 4-diphosphate <=> Isopentenyl diphosphate. 1-Hydroxy-2-methyl-2-butenyl 4-diphosphate + 2 Reduced ferredoxin + 2 H+ <=> Isopentenyl diphosphate + 2 Oxidized ferredoxin + H2O (R05884, EC 1.17.7.4). Catalysed by 4-hydroxy-3-methylbut-2-en-1-yl diphosphate reductase: ispH (J3R84_02810).
8) Isopentenyl diphosphate <=> Dimethylallyl diphosphate. Reaction R01123. No gene is listed for this step.

## Pimeloyl-ACP biosynthesis, BioC-BioH pathway, malonyl-ACP => pimeloyl-ACP (module M00572, partly present)
1) Malonyl-[acyl-carrier protein] <=> Malonyl-[acp] methyl ester. Reaction R09543. No gene is listed for this step.
2) Malonyl-[acp] methyl ester <=> 3-Ketoglutaryl-[acp] methyl ester. Malonyl-[acp] methyl ester + Malonyl-[acyl-carrier protein] <=> 3-Ketoglutaryl-[acp] methyl ester + CO2 + Acyl-carrier protein (R10115, EC 2.3.1.179, 2.3.1.41). Catalysed by 3-oxoacyl-[acyl-carrier-protein] synthase I: fabB; 3-oxoacyl-[acyl-carrier-protein] synthase II: fabF, J3R84_08785, J3R84_08790.
3) 3-Ketoglutaryl-[acp] methyl ester <=> 3-Hydroxyglutaryl-[acp] methyl ester. 3-Ketoglutaryl-[acp] methyl ester + NADPH + H+ <=> 3-Hydroxyglutaryl-[acp] methyl ester + NADP+ (R10116, EC 1.1.1.100). Catalysed by 3-oxoacyl-[acyl-carrier protein] reductase: J3R84_01965, fabG, J3R84_16315, J3R84_19545, J3R84_20120, J3R84_20125, J3R84_28205, hsnC, J3R84_30625, J3R84_34100, J3R84_34145.
4) 3-Hydroxyglutaryl-[acp] methyl ester <=> Enoylglutaryl-[acp] methyl ester. 3-Hydroxyglutaryl-[acp] methyl ester <=> Enoylglutaryl-[acp] methyl ester + H2O (R10117, EC 4.2.1.59). Catalysed by 3-hydroxyacyl-[acyl-carrier-protein] dehydratase: fabZ, J3R84_08795.
5) Enoylglutaryl-[acp] methyl ester <=> Glutaryl-[acp] methyl ester. Enoylglutaryl-[acp] methyl ester + NADPH + H+ <=> Glutaryl-[acp] methyl ester + NADP+ (R10118, EC 1.3.1.10). Catalysed by enoyl-[acyl-carrier protein] reductase I: fabI.
6) Glutaryl-[acp] methyl ester <=> 3-Ketopimeloyl-[acp] methyl ester. Glutaryl-[acp] methyl ester + Malonyl-[acyl-carrier protein] <=> 3-Ketopimeloyl-[acp] methyl ester + CO2 + Acyl-carrier protein (R10119, EC 2.3.1.179, 2.3.1.41). Catalysed by 3-oxoacyl-[acyl-carrier-protein] synthase I: fabB; 3-oxoacyl-[acyl-carrier-protein] synthase II: fabF, J3R84_08785, J3R84_08790.
7) 3-Ketopimeloyl-[acp] methyl ester <=> 3-Hydroxypimeloyl-[acp] methyl ester. 3-Ketopimeloyl-[acp] methyl ester + NADPH + H+ <=> 3-Hydroxypimeloyl-[acp] methyl ester + NADP+ (R10120, EC 1.1.1.100). Catalysed by 3-oxoacyl-[acyl-carrier protein] reductase: J3R84_01965, fabG, J3R84_16315, J3R84_19545, J3R84_20120, J3R84_20125, J3R84_28205, hsnC, J3R84_30625, J3R84_34100, J3R84_34145.
8) 3-Hydroxypimeloyl-[acp] methyl ester <=> Enoylpimeloyl-[acp] methyl ester. 3-Hydroxypimeloyl-[acp] methyl ester <=> Enoylpimeloyl-[acp] methyl ester + H2O (R10121, EC 4.2.1.59). Catalysed by 3-hydroxyacyl-[acyl-carrier-protein] dehydratase: fabZ, J3R84_08795.
9) Enoylpimeloyl-[acp] methyl ester <=> Pimeloyl-[acyl-carrier protein] methyl ester. Enoylpimeloyl-[acp] methyl ester + NADPH + H+ <=> Pimeloyl-[acyl-carrier protein] methyl ester + NADP+ (R10122, EC 1.3.1.10). Catalysed by enoyl-[acyl-carrier protein] reductase I: fabI.
10) Pimeloyl-[acyl-carrier protein] methyl ester <=> Pimeloyl-[acyl-carrier protein]. Reaction R09725. No gene is listed for this step.

## Ubiquinone biosynthesis, O2-independent, prokaryotes, chorismate (+ polyprenyl-PP) => ubiquinol (module M00989, partly present)
1) Chorismate <=> 4-Hydroxybenzoate. Reaction R01302. No gene is listed for this step.
2) 4-Hydroxybenzoate + all-trans-Polyprenyl diphosphate <=> 4-Hydroxy-3-polyprenylbenzoate. all-trans-Polyprenyl diphosphate + 4-Hydroxybenzoate <=> 4-Hydroxy-3-polyprenylbenzoate + Diphosphate (R05000, EC 2.5.1.39). Catalysed by 4-hydroxybenzoate polyprenyltransferase: ubiA (J3R84_02545).
3) 4-Hydroxy-3-polyprenylbenzoate <=> 2-Polyprenylphenol. 2-Polyprenylphenol + CO2 <=> 4-Hydroxy-3-polyprenylbenzoate (R04985, EC 4.1.1.98). Catalysed by 4-hydroxy-3-polyprenylbenzoate decarboxylase: J3R84_34680; flavin prenyltransferase: J3R84_34675, J3R84_35400, J3R84_36360.
4) 2-Polyprenylphenol <=> 2-Polyprenyl-6-hydroxyphenol. 2-Polyprenylphenol + Prephenate + Acceptor <=> 2-Polyprenyl-6-hydroxyphenol + Phenylpyruvate + CO2 + Reduced acceptor (R13439, EC 1.97.1.15). Catalysed by 2-(all-trans-polyprenyl)phenol 6-hydroxylase (prephenate) UbiU: J3R84_34690; 2-(all-trans-polyprenyl)phenol 6-hydroxylase (prephenate) UbiV: J3R84_34695.
5) 2-Polyprenyl-6-hydroxyphenol <=> 2-Polyprenyl-6-methoxyphenol. 2-Polyprenyl-6-hydroxyphenol + S-Adenosyl-L-methionine <=> 2-Polyprenyl-6-methoxyphenol + S-Adenosyl-L-homocysteine (R08769, EC 2.1.1.222). Catalysed by 2-polyprenyl-6-hydroxyphenyl methylase / 3-demethylubiquinone-9 3-methyltransferase: ubiG (J3R84_14010).
6) 2-Polyprenyl-6-methoxyphenol <=> 2-Methoxy-6-all-trans-polyprenyl-1,4-benzoquinol. 2-Polyprenyl-6-methoxyphenol + Prephenate + Acceptor <=> 2-Methoxy-6-all-trans-polyprenyl-1,4-benzoquinol + Phenylpyruvate + CO2 + Reduced acceptor (R13440, EC 1.97.1.15). Catalysed by 2-(all-trans-polyprenyl)phenol 6-hydroxylase (prephenate) UbiU: J3R84_34690; 2-(all-trans-polyprenyl)phenol 6-hydroxylase (prephenate) UbiV: J3R84_34695.
7) 2-Methoxy-6-all-trans-polyprenyl-1,4-benzoquinol <=> 5-Methoxy-2-methyl-3-(all-trans-polyprenyl)benzene-1,4-diol. S-Adenosyl-L-methionine + 2-Methoxy-6-all-trans-polyprenyl-1,4-benzoquinol <=> S-Adenosyl-L-homocysteine + 5-Methoxy-2-methyl-3-(all-trans-polyprenyl)benzene-1,4-diol (R09737, EC 2.1.1.201). Catalysed by demethylmenaquinone methyltransferase / 2-methoxy-6-polyprenyl-1,4-benzoquinol methylase: ubiE (J3R84_19565).
8) 5-Methoxy-2-methyl-3-(all-trans-polyprenyl)benzene-1,4-diol <=> 3-Demethylubiquinol. 5-Methoxy-2-methyl-3-(all-trans-polyprenyl)benzene-1,4-diol + Prephenate + Acceptor <=> 3-Demethylubiquinol + Phenylpyruvate + CO2 + Reduced acceptor (R13441, EC 1.97.1.15). Catalysed by 2-(all-trans-polyprenyl)phenol 6-hydroxylase (prephenate) UbiU: J3R84_34690; 2-(all-trans-polyprenyl)phenol 6-hydroxylase (prephenate) UbiV: J3R84_34695.
9) 3-Demethylubiquinol <=> Ubiquinol. S-Adenosyl-L-methionine + 3-Demethylubiquinol <=> S-Adenosyl-L-homocysteine + Ubiquinol (R12657, EC 2.1.1.64). Catalysed by 2-polyprenyl-6-hydroxyphenyl methylase / 3-demethylubiquinone-9 3-methyltransferase: ubiG.

## De novo pyrimidine biosynthesis, glutamine (+ PRPP) => UMP (module M00051, partly present)
1) L-Glutamine <=> Carbamoyl phosphate. 2 ATP + L-Glutamine + HCO3- + H2O <=> 2 ADP + Orthophosphate + L-Glutamate + Carbamoyl phosphate (R00575, EC 6.3.5.5). Catalysed by carbamoyl-phosphate synthase large subunit: carB (J3R84_07360), J3R84_37220; carbamoyl-phosphate synthase small subunit: carA (J3R84_11985).
2) Carbamoyl phosphate <=> N-Carbamoyl-L-aspartate. Carbamoyl phosphate + L-Aspartate <=> Orthophosphate + N-Carbamoyl-L-aspartate (R01397, EC 2.1.3.2). Catalysed by aspartate carbamoyltransferase catalytic subunit: J3R84_05180.
3) N-Carbamoyl-L-aspartate <=> (S)-Dihydroorotate. (S)-Dihydroorotate + H2O <=> N-Carbamoyl-L-aspartate (R01993, EC 3.5.2.3). Catalysed by dihydroorotase: pyrC (J3R84_00565), J3R84_05175, J3R84_16160.
4) (S)-Dihydroorotate <=> Orotate. (S)-Dihydroorotate + Quinone <=> Orotate + Hydroquinone (R01868, EC 1.3.5.2). Catalysed by dihydroorotate dehydrogenase: J3R84_00905.
5) Orotate + 5-Phospho-alpha-D-ribose 1-diphosphate <=> Orotidine 5'-phosphate. Orotidine 5'-phosphate + Diphosphate <=> Orotate + 5-Phospho-alpha-D-ribose 1-diphosphate (R01870, EC 2.4.2.10). Catalysed by orotate phosphoribosyltransferase: J3R84_00570.
6) Orotidine 5'-phosphate <=> UMP. Orotidine 5'-phosphate <=> UMP + CO2 (R00965, EC 4.1.1.23). Catalysed by orotidine-5'-phosphate decarboxylase: pyrF (J3R84_19330).

## Lysine degradation, bacteria, L-lysine => D-lysine => succinate (module M00960, partly present)
1) L-Lysine <=> D-Lysine (R00460, EC 5.1.1.10). Catalysed by amino-acid racemase: J3R84_19720.
2) D-Lysine <=> 6-Amino-2-oxohexanoate (R13034). Catalysed by D-lysine oxidase: J3R84_01960, J3R84_32685.
3) 6-Amino-2-oxohexanoate <=> Delta1-Piperideine-2-carboxylate. 6-Amino-2-oxohexanoate <=> Delta1-Piperideine-2-carboxylate + H2O (R04175). Non-enzymatic.
4) Delta1-Piperideine-2-carboxylate <=> L-Pipecolate. L-Pipecolate + NADP+ <=> Delta1-Piperideine-2-carboxylate + NADPH + H+ (R02203, EC 1.5.1.21). Catalysed by delta1-piperideine-2-carboxylate reductase: J3R84_21145.
5) L-Pipecolate <=> (S)-2,3,4,5-Tetrahydropyridine-2-carboxylate. (S)-2,3,4,5-Tetrahydropyridine-2-carboxylate <=> L-Pipecolate (R08414). Catalysed by L-pipecolate oxidase: J3R84_11290, J3R84_27270.
6) (S)-2,3,4,5-Tetrahydropyridine-2-carboxylate <=> L-2-Aminoadipate 6-semialdehyde. Reaction R02317. No gene is listed for this step.
7) L-2-Aminoadipate 6-semialdehyde <=> L-2-Aminoadipate (R13037). Catalysed by L-aminoadipate-semialdehyde dehydrogenase: J3R84_17405.
8) L-2-Aminoadipate <=> 2-Oxoadipate. Reaction R01939. No gene is listed for this step.
9) 2-Oxoadipate <=> (R)-2-Hydroxyglutarate. 2-Oxoadipate + Oxygen <=> (R)-2-Hydroxyglutarate + CO2 (R13011, EC 1.13.11.93). Catalysed by 2-oxoadipate dioxygenase/decarboxylase: J3R84_17395.
10) (R)-2-Hydroxyglutarate <=> 2-Oxoglutarate. Reaction R13036. No gene is listed for this step.
11) 2-Oxoglutarate <=> Succinate. Reaction R12216. No gene is listed for this step.

## Petrobactin biosynthesis, spermidine => petrobactin (module M01060, partly present)
1) 3-Dehydroshikimate <=> 3,4-Dihydroxybenzoate. 3-Dehydroshikimate <=> 3,4-Dihydroxybenzoate + H2O (R01627, EC 4.2.1.118). Catalysed by 3-dehydroshikimate dehydratase: J3R84_21190; 3-dehydroshikimate dehydratase: J3R84_21420.
2) 3,4-Dihydroxybenzoate <=> (3,4-Dihydroxybenzoyl)adenylate. ATP + 3,4-Dihydroxybenzoate <=> Diphosphate + (3,4-Dihydroxybenzoyl)adenylate (R12576, EC 6.2.1.62). Catalysed by 3,4-dihydroxybenzoate---[aryl-carrier protein] ligase: J3R84_21200.
3) (3,4-Dihydroxybenzoyl)adenylate <=> 3,4-Dihydroxybenzoyl-[aryl-carrier protein]. (3,4-Dihydroxybenzoyl)adenylate + Aryl-carrier protein <=> AMP + 3,4-Dihydroxybenzoyl-[aryl-carrier protein] (R12577, EC 6.2.1.62). Catalysed by 3,4-dihydroxybenzoate---[aryl-carrier protein] ligase: J3R84_21200.
4) New starting compound: Spermidine + Citrate <=> N-Citryl-spermidine. Spermidine + Citrate + ATP <=> N-Citryl-spermidine + AMP + Diphosphate (R12596, EC 6.3.2.-). Catalysed by spermidine-citrate ligase: J3R84_21215.
5) N-Citryl-spermidine <=> N8,N'8-Citryl-bis(spermidine). N-Citryl-spermidine + Spermidine + ATP <=> N8,N'8-Citryl-bis(spermidine) + AMP + Diphosphate (R12598, EC 6.3.2.-). Catalysed by 3,4-dihydroxybenzoyl-citryl-spermidine/N-citryl-spermidine--spermidine ligase: J3R84_21210.
6) N8,N'8-Citryl-bis(spermidine) <=> N1-(3,4-Dihydroxybenzoyl)-N8,N'8-citryl-bis(spermidine). N8,N'8-Citryl-bis(spermidine) + 3,4-Dihydroxybenzoyl-[aryl-carrier protein] <=> N1-(3,4-Dihydroxybenzoyl)-N8,N'8-citryl-bis(spermidine) + Aryl-carrier protein (R12600). Catalysed by petrobactin synthase: J3R84_21195.
7) From the product of step 4: N-Citryl-spermidine + 3,4-Dihydroxybenzoyl-[aryl-carrier protein] <=> N1-(3,4-Dihydroxybenzoyl)-N8-citryl spermidine. N-Citryl-spermidine + 3,4-Dihydroxybenzoyl-[aryl-carrier protein] <=> N1-(3,4-Dihydroxybenzoyl)-N8-citryl spermidine + Aryl-carrier protein (R12597). Catalysed by petrobactin synthase: J3R84_21195.
8) N1-(3,4-Dihydroxybenzoyl)-N8-citryl spermidine <=> N1-(3,4-Dihydroxybenzoyl)-N8,N'8-citryl-bis(spermidine). N1-(3,4-Dihydroxybenzoyl)-N8-citryl spermidine + Spermidine + ATP <=> N1-(3,4-Dihydroxybenzoyl)-N8,N'8-citryl-bis(spermidine) + AMP + Diphosphate (R12599, EC 6.3.2.-). Catalysed by 3,4-dihydroxybenzoyl-citryl-spermidine/N-citryl-spermidine--spermidine ligase: J3R84_21210.
9) N1-(3,4-Dihydroxybenzoyl)-N8,N'8-citryl-bis(spermidine) <=> Petrobactin. N1-(3,4-Dihydroxybenzoyl)-N8,N'8-citryl-bis(spermidine) + 3,4-Dihydroxybenzoyl-[aryl-carrier protein] <=> Petrobactin + Aryl-carrier protein (R12601). Catalysed by petrobactin synthase: J3R84_21195.

## Pyridoxal phosphate biosynthesis, erythrose-4P => pyridoxal-P (module M00124, partly present)
1) D-Erythrose 4-phosphate <=> 4-Phospho-D-erythronate. Reaction R01825. No gene is listed for this step.
